Published model iAbaylyiV4: Ubiquinone and other terpenoid-quinone biosynthesis
Organism: Acinetobacter baylyi ADP1
1 reaction and 3 genes.
The model file names no subsystems; reactions are grouped by the subsystem or pathway that their identifiers have in BiGG, VMH, KEGG or MetaCyc, so a group may be only a fragment of its pathway.

1. tyrosine aminotransferase (TYRAMINOTRANS-RXN)
   l-glutamate + p-hydroxyphenylpyruvate <=> 2-oxoglutarate + l-tyrosine  (cytosol)
   Genes: ACIAD_RS02725 or ACIAD_RS11695 or ACIAD_RS00525